Propanoate metabolism in Enterococcus avium ATCC 14025
Subsystem of AGORA 1.03 Enterococcus avium ATCC 14025, a genome-scale metabolic model of Enterococcus avium ATCC 14025. It holds 8 reactions and 19 genes.

reaction | equation | compartment | EC | gene rule | PMID
S Propane 1 2 diol dehydratase | (S)-propane-1,2-diol -> H2O + Propanal | cytosol | - | g.29873.CDS.2955 or g.29873.CDS.3269 or g.29873.CDS.3176 | -
2-Hydroxybutyrate:NAD+ Oxidoreductase | 2-Hydroxybutyrate + NAD+ <-> 2-Oxobutanoate + H+ + NADH | cytosol | 1.1.1.27 | g.29873.CDS.3781 or g.29873.CDS.3721 or g.29873.CDS.533 or g.29873.CDS.4308 | -
2-Oxobutanoate formate lyase | 2-Oxobutanoate + CoA -> Formate + Propanoyl-CoA | cytosol | 2.3.1, 2.3.1.54 | g.29873.CDS.4474 or g.29873.CDS.1037 or g.29873.CDS.279 or g.29873.CDS.1041 or g.29873.CDS.872 or g.29873.CDS.576 or g.29873.CDS.1217 | -
Phosphate acetyltransferase | phosphate + Propanoyl-CoA -> CoA + Propanoyl phosphate | cytosol | 2.3.1.222, 2.3.1.8 | g.29873.CDS.3305 | -
Propionate kinase | ADP + Propanoyl phosphate <-> ATP + propionate | cytosol | 2.7.2.15 | g.29873.CDS.3169 or g.29873.CDS.3743 | -
S 2 Methyl 3 oxopropanoyl CoA pyruvate carboxyltransferase | (S)-methylmalonyl-CoA(5-) + pyruvate <-> Oxaloacetate + Propanoyl-CoA | cytosol | - | g.29873.CDS.3798 | -
Malonyl CoA pyruvate carboxytransferase | Malonyl-CoA + pyruvate <-> Acetyl-CoA + Oxaloacetate | cytosol | - | g.29873.CDS.3798 | -
3-Oxopropanoate:NADP+ oxidoreductase (decarboxylating, CoA-acetylating) | CoA + 3-oxopropanoate + NADP+ <-> H+ + Malonyl-CoA + NADPH | cytosol | - | g.29873.CDS.200 | -

Genes: g.29873.CDS.2955, g.29873.CDS.3269, g.29873.CDS.3176, g.29873.CDS.3781, g.29873.CDS.3721, g.29873.CDS.533, g.29873.CDS.4308, g.29873.CDS.3798, g.29873.CDS.200, g.29873.CDS.4474, g.29873.CDS.1037, g.29873.CDS.279, g.29873.CDS.1041, g.29873.CDS.872, g.29873.CDS.576, g.29873.CDS.1217, g.29873.CDS.3169, g.29873.CDS.3743, g.29873.CDS.3305